Pathway: Base excision repair - Coxiella burnetii CbuG_Q212
KEGG pathway cbg03410
Organism: Coxiella burnetii CbuG_Q212 (Prokaryotes > Bacteria > other Gammaproteobacteria > Coxiella)
The steps and any description are KEGG's general ones. This genome's genes are matched to them by orthology.
Class: Genetic Information Processing > Replication and repair

Base excision repair (BER) is the predominant DNA damage repair pathway for the processing of small base lesions, derived from oxidation and alkylation damages. BER is normally defined as DNA repair initiated by lesion-specific DNA glycosylases and completed by either of the two sub-pathways: short-patch BER where only one nucleotide is replaced and long-patch BER where 2-13 nucleotides are replaced. Each sub-pathway of BER relies on the formation of protein complexes that assemble at the site of the DNA lesion and facilitate repair in a coordinated fashion. This process of complex formation appears to provide an increase in specificity and efficiency to the BER pathway, thereby facilitating the maintenance of genome integrity by preventing the accumulation of highly toxic repair intermediates.

## Genes
- nth (CbuG_0325): endonuclease III [K10773; EC 3.2.2.-, 4.2.99.18]
- ung (CbuG_1017): uracil-DNA glycosylase [K03648; EC 3.2.2.27]
- mutY (CbuG_1064): A/G-specific adenine DNA glycosylase [K03575; EC 3.2.2.31]
- mpg (CbuG_1075): DNA-3-methyladenine glycosylase II [K03652; EC 3.2.2.21]
- tag (CbuG_1626): DNA-3-methyladenine glycosylase [K01246; EC 3.2.2.20]
- xth (CbuG_1708): exodeoxyribonuclease III [K01142; EC 3.1.11.2]
- polA (CbuG_0173): DNA polymerase I [K02335; EC 2.7.7.7]
- recJ (CbuG_1506): single-stranded-DNA-specific exonuclease [K07462; EC 3.1.-.-]
- ligA (CbuG_1454): NAD-dependent DNA ligase [K01972; EC 6.5.1.2]
